Cardiolipin Biosynthesis CL(14:0/20:2(11Z,14Z)/18:0/16:1(9Z)) (SMP0201706, PW203399)

Organism: Homo sapiens
Category: Metabolite Pathway / Metabolic

Description:
Cardiolipin (CL) is an important component of the inner mitochondrial membrane where it constitutes about 20% of the total lipid composition. It is essential for the optimal function of numerous enzymes that are involved in mitochondrial energy metabolism (Wikipedia). Cardiolipin biosynthesis occurs mainly in the mitochondria, but there also exists an alternative synthesis route for CDP-diacylglycerol that takes place in the endoplasmic reticulum. This second route may supplement this pathway. All membrane-localized enzymes are coloured dark green in the image. First, dihydroxyacetone phosphate (or glycerone phosphate) from glycolysis is used by the cytosolic enzyme glycerol-3-phosphate dehydrogenase [NAD(+)] to synthesize sn-glycerol 3-phosphate. Second, the mitochondrial outer membrane enzyme glycerol-3-phosphate acyltransferase esterifies an acyl-group to the sn-1 position of sn-glycerol 3-phosphate to form 1-acyl-sn-glycerol 3-phosphate (lysophosphatidic acid or LPA). Third, the enzyme 1-acyl-sn-glycerol-3-phosphate acyltransferase converts LPA into phosphatidic acid (PA or 1,2-diacyl-sn-glycerol 3-phosphate) by esterifying an acyl-group to the sn-2 position of the glycerol backbone. PA is then transferred to the inner mitochondrial membrane to continue cardiolipin synthesis. Fourth, magnesium-dependent phosphatidate cytidylyltransferase catalyzes the conversion of PA into CDP-diacylglycerol. Fifth, CDP-diacylglycerol--glycerol-3-phosphate 3-phosphatidyltransferase synthesizes phosphatidylglycerophosphate (PGP). Sixth, phosphatidylglycerophosphatase and protein-tyrosine phosphatase dephosphorylates PGP to form phosphatidylglycerol (PG). Last, cardiolipin synthase catalyzes the synthesis of cardiolipin by transferring a phosphatidyl group from a second CDP-diacylglycerol to PG. It requires a divalent metal cation cofactor.

Reactions among these elements:
1. Dihydroxyacetone phosphate + NADH => Glycerol 3-phosphate + NAD; catalyst: Glycerol-3-phosphate dehydrogenase [NAD(+)], cytoplasmic (GPD1)
2. Tetradecanoyl-CoA  + Glycerol 3-phosphate => Coenzyme A + LysoPA(14:0/0:0); catalyst: Glycerol-3-phosphate acyltransferase (GPAM), glycerol-3-phosphate acyltransferase
3. LysoPA(14:0/0:0) + Eicosadienoyl-CoA => Coenzyme A + PA(14:0/20:2(11Z,14Z)); catalyst: 1-Acyl-sn-glycerol-3-phosphate acyltransferase epsilon

Proteins:
Glycerol-3-phosphate dehydrogenase [NAD(+)], cytoplasmic (GPD1, P21695); 1-Acyl-sn-glycerol-3-phosphate acyltransferase epsilon (AGPAT5, Q9NUQ2); Phosphatidate cytidylyltransferase 2 (CDS2, O95674); CDP-diacylglycerol--glycerol-3-phosphate 3-phosphatidyltransferase, mitochondrial (PGS1, Q32NB8); Phosphatidylglycerophosphatase and protein-tyrosine phosphatase 1 (PTPMT1, Q8WUK0); Cardiolipin synthase (CRLS1, Q9UJA2); Glycerol-3-phosphate acyltransferase

Genes in the diagram:
GPAM

Metabolites:
CDP-DG(18:0/16:1(9Z)); Coenzyme A; Cytidine monophosphate; Cytidine triphosphate; Dihydroxyacetone phosphate; Eicosadienoyl-CoA; Glycerol 3-phosphate; Hydrogen Ion; LysoPA(14:0/0:0); NAD; NADH; PA(14:0/20:2(11Z,14Z)); PG(16:0/16:0); Phosphate; Pyrophosphate; Tetradecanoyl-CoA ; Water

References:
PMID 16678169, PMID 21173190, PMID 22409430, PMID 18238778, PMID 16460752, PMID 24549054, PMID 7772607, PMID 14702039, PMID 17974005